AGORA2 Escherichia coli PA24: Glutathione metabolism
Organism: Escherichia coli PA24
8 reactions and 14 genes.

1. (5-Glutamyl)-peptide:amino-acid 5-glutamyltransferase (5GLUP5T1), EC 2.3.2.2
   L-3-Cyanoalanine + L-glutamate + proton <-> gamma-Glutamyl-beta-cyanoalanine + Water  (cytosol)
   Genes: ECPA24_RS05395
   MetaNetX MNXR74185

2. (5-Glutamyl)-peptide:amino-acid 5-glutamyltransferase (5GLUP5T2), EC 2.3.2.2
   L-3-Cyanoalanine + L-glutamate + 2 proton -> gamma-Glutamyl-3-aminopropiononitrile + Carbon dioxide + Water  (cytosol)
   Genes: ECPA24_RS05395
   MetaNetX MNXR79647

3. Alanyl Aminopeptidase (Cys-Gly) (AMPTASECG), EC 3.4.11.1, 3.4.11.2, 3.4.11.23, 3.4.13.-, 3.4.13.18
   L-cysteinylglycine + Water -> L-cysteine + Glycine  (cytosol)
   Genes: ECPA24_RS23835 or ECPA24_RS00945 or ECPA24_RS10405 or ECPA24_RS19805 or ECPA24_RS23345 or (ECPA24_RS28455 or ECPA24_RS28460) or ECPA24_RS09745 or (ECPA24_RS28460 or ECPA24_RS00715 or ECPA24_RS28455)
   Rhea 28786; KEGG R00899; MetaNetX MNXR95828

4. Gamma-Glutamylcysteine Synthetase (GLUCYS), EC 6.3.2.2
   ATP + L-cysteine + L-glutamate -> ADP + gamma-L-Glutamyl-L-cysteine + proton + hydrogenphosphate  (cytosol)
   Genes: ECPA24_RS09085
   Rhea 13288; KEGG R00894; MetaNetX MNXR100074

5. Glutathione Synthetase (GTHS), EC 6.3.2.3
   ATP + gamma-L-Glutamyl-L-cysteine + Glycine -> ADP + Reduced glutathione + proton + hydrogenphosphate  (cytosol)
   Genes: ECPA24_RS07760
   Rhea 13560; KEGG R00497; MetaNetX MNXR100450

6. Glutathione Peroxidase (GTHP), EC 1.11.1.9
   2 Reduced glutathione + Hydrogen peroxide -> Oxidized glutathione + 2 Water  (cytosol)
   Genes: ECPA24_RS14320
   MetaNetX MNXR2828

7. glutathione disulfide reductase (GTHRD), EC 1.8.1.7
   2 Reduced glutathione + Nicotinamide adenine dinucleotide phosphate <-> Oxidized glutathione + proton + Nicotinamide adenine dinucleotide phosphate - reduced  (cytosol)
   Genes: ECPA24_RS05010
   MetaNetX MNXR2826

8. Gamma-glutamyltransferase (GGTA), EC 2.3.2.2
   L-cysteinylglycine + L-glutamate -> Reduced glutathione + Water  (cytosol)
   Genes: ECPA24_RS05395
   MetaNetX MNXR31648

Genes: ECPA24_RS05395, ECPA24_RS23835, ECPA24_RS00945, ECPA24_RS10405, ECPA24_RS19805, ECPA24_RS23345, ECPA24_RS28455, ECPA24_RS28460, ECPA24_RS09745, ECPA24_RS00715, ECPA24_RS09085, ECPA24_RS14320, ECPA24_RS05010, ECPA24_RS07760